# Cardiolipin Biosynthesis CL(14:0/17:0/i-17:0/i-20:0) (SMP0200452)

Organism: Homo sapiens
Category: Metabolic

## Summary
Cardiolipin (CL) is an important component of the inner mitochondrial membrane where it constitutes about 20% of the total lipid composition. It is essential for the optimal function of numerous enzymes that are involved in mitochondrial energy metabolism (Wikipedia). Cardiolipin biosynthesis occurs mainly in the mitochondria, but there also exists an alternative synthesis route for CDP-diacylglycerol that takes place in the endoplasmic reticulum. This second route may supplement this pathway. All membrane-localized enzymes are coloured dark green in the image. First, dihydroxyacetone phosphate (or glycerone phosphate) from glycolysis is used by the cytosolic enzyme glycerol-3-phosphate dehydrogenase [NAD(+)] to synthesize sn-glycerol 3-phosphate. Second, the mitochondrial outer membrane enzyme glycerol-3-phosphate acyltransferase esterifies an acyl-group to the sn-1 position of sn-glycerol 3-phosphate to form 1-acyl-sn-glycerol 3-phosphate (lysophosphatidic acid or LPA). Third, the enzyme 1-acyl-sn-glycerol-3-phosphate acyltransferase converts LPA into phosphatidic acid (PA or 1,2-diacyl-sn-glycerol 3-phosphate) by esterifying an acyl-group to the sn-2 position of the glycerol backbone. PA is then transferred to the inner mitochondrial membrane to continue cardiolipin synthesis. Fourth, magnesium-dependent phosphatidate cytidylyltransferase catalyzes the conversion of PA into CDP-diacylglycerol. Fifth, CDP-diacylglycerol--glycerol-3-phosphate 3-phosphatidyltransferase synthesizes phosphatidylglycerophosphate (PGP). Sixth, phosphatidylglycerophosphatase and protein-tyrosine phosphatase dephosphorylates PGP to form phosphatidylglycerol (PG). Last, cardiolipin synthase catalyzes the synthesis of cardiolipin by transferring a phosphatidyl group from a second CDP-diacylglycerol to PG. It requires a divalent metal cation cofactor.

## Reactions among these elements
1. Dihydroxyacetone phosphate + NADH => Glycerol 3-phosphate + NAD; catalyst: Glycerol-3-phosphate dehydrogenase [NAD(+)], cytoplasmic (GPD1)
2. Tetradecanoyl-CoA  + Glycerol 3-phosphate => Coenzyme A + LysoPA(14:0/0:0); catalyst: Glycerol-3-phosphate acyltransferase (GPAM), glycerol-3-phosphate acyltransferase

## Proteins
Glycerol-3-phosphate dehydrogenase [NAD(+)], cytoplasmic (GPD1, P21695); 1-Acyl-sn-glycerol-3-phosphate acyltransferase epsilon (AGPAT5, Q9NUQ2); Phosphatidate cytidylyltransferase 2 (CDS2, O95674); CDP-diacylglycerol--glycerol-3-phosphate 3-phosphatidyltransferase, mitochondrial (PGS1, Q32NB8); Phosphatidylglycerophosphatase and protein-tyrosine phosphatase 1 (PTPMT1, Q8WUK0); Cardiolipin synthase (CRLS1, Q9UJA2); Glycerol-3-phosphate acyltransferase

## Genes in the diagram
GPAM

## Metabolites
CDP-DG(i-17:0/i-20:0); Coenzyme A; Cytidine monophosphate; Cytidine triphosphate; Dihydroxyacetone phosphate; Glycerol 3-phosphate; Heptadecanoyl-CoA; Hydrogen Ion; LysoPA(14:0/0:0); NAD; NADH; PG(16:0/16:0); PGP(14:0/17:0); Phosphate; Pyrophosphate; Tetradecanoyl-CoA ; Water

## References
PMID 16678169, PMID 21173190, PMID 22409430, PMID 16460752, PMID 24549054, PMID 7772607, PMID 14702039, PMID 17974005